Cardiolipin Biosynthesis CL(13:0/14:0/18:0/22:0) (SMP0303591)

Organism: Mus musculus
Category: Metabolite Pathway / Metabolic

Summary:
Cardiolipin (CL) is an important component of the inner mitochondrial membrane where it constitutes about 20% of the total lipid composition. It is essential for the optimal function of numerous enzymes that are involved in mitochondrial energy metabolism (Wikipedia). Cardiolipin biosynthesis occurs mainly in the mitochondria, but there also exists an alternative synthesis route for CDP-diacylglycerol that takes place in the endoplasmic reticulum. This second route may supplement this pathway. All membrane-localized enzymes are coloured dark green in the image. First, dihydroxyacetone phosphate (or glycerone phosphate) from glycolysis is used by the cytosolic enzyme glycerol-3-phosphate dehydrogenase [NAD(+)] to synthesize sn-glycerol 3-phosphate. Second, the mitochondrial outer membrane enzyme glycerol-3-phosphate acyltransferase esterifies an acyl-group to the sn-1 position of sn-glycerol 3-phosphate to form 1-acyl-sn-glycerol 3-phosphate (lysophosphatidic acid or LPA). Third, the enzyme 1-acyl-sn-glycerol-3-phosphate acyltransferase converts LPA into phosphatidic acid (PA or 1,2-diacyl-sn-glycerol 3-phosphate) by esterifying an acyl-group to the sn-2 position of the glycerol backbone. PA is then transferred to the inner mitochondrial membrane to continue cardiolipin synthesis. Fourth, magnesium-dependent phosphatidate cytidylyltransferase catalyzes the conversion of PA into CDP-diacylglycerol. Fifth, CDP-diacylglycerol--glycerol-3-phosphate 3-phosphatidyltransferase synthesizes phosphatidylglycerophosphate (PGP). Sixth, phosphatidylglycerophosphatase and protein-tyrosine phosphatase dephosphorylates PGP to form phosphatidylglycerol (PG). Last, cardiolipin synthase catalyzes the synthesis of cardiolipin by transferring a phosphatidyl group from a second CDP-diacylglycerol to PG. It requires a divalent metal cation cofactor.

Proteins:
Glycerol-3-phosphate dehydrogenase [NAD(+)], cytoplasmic (Gpd1, P13707); Glycerol-3-phosphate dehydrogenase [NAD(+)], cytoplasmic (Gpd1, Q5DTS5); 1-Acyl-sn-glycerol-3-phosphate acyltransferase epsilon (Agpat5, Q9D1E8); 1-acyl-sn-glycerol-3-phosphate acyltransferase epsilon (Agpat5, Q8CGN6); Phosphatidate cytidylyltransferase 2 (Cds2, Q99L43); Phosphatidate cytidylyltransferase 2 (Cds2, Q6NSU1); CDP-diacylglycerol--glycerol-3-phosphate 3-phosphatidyltransferase, mitochondrial (Pgs1, Q8BHF7); CDP-diacylglycerol--glycerol-3-phosphate 3-phosphatidyltransferase, mitochondrial (Pgs1, Q8R4R7); Phosphatidylglycerophosphatase and protein-tyrosine phosphatase 1 (Ptpmt1, Q66GT5); Phosphatidylglycerophosphatase and protein-tyrosine phosphatase 1 (Ptpmt1, Q9D622); Glycerol-3-phosphate acyltransferase; Cardiolipin synthase

Genes in the diagram:
Gpam, Crls1

Metabolites:
CDP-DG(18:0/22:0); Coenzyme A; Cytidine monophosphate; Cytidine triphosphate; Dihydroxyacetone phosphate; Glycerol 3-phosphate; Hydrogen Ion; NAD; NADH; PG(16:0/16:0); Phosphate; Pyrophosphate; Tetradecanoyl-CoA ; Tridecanoyl-CoA; Water

Reactions among these elements:
1. Dihydroxyacetone phosphate + NADH => Glycerol 3-phosphate + NAD; catalysed by Glycerol-3-phosphate dehydrogenase [NAD(+)], cytoplasmic (Gpd1)

References:
PMID 3027100, PMID 3755721, PMID 3015943, PMID 1721057, PMID 16682971, PMID 16141072